Pathway: Nitrogen cycle - Shewanella youngdeokensis
KEGG pathway syou01310
Organism: Shewanella youngdeokensis (Prokaryotes > Bacteria > other Gammaproteobacteria > Shewanella)
Derived from the reference map by orthology, which does not show that the pathway is active here.
Only part of this genome's gene assignments is listed here.
Class: Pathway map

[Dissimilatory nitrate reduction, nitrate => ammonia (module M00530, complete in this genome)]
1. Nitrate => Nitrite. Nitrite + Acceptor + H2O <=> Nitrate + Reduced acceptor (R00798, EC 1.7.99.-). Catalysed by nitrate reductase (cytochrome): napA (RGE70_01930), napA (RGE70_10325). Alternatively: 2 Ferrocytochrome + Nitrate <=> 2 Ferricytochrome + Nitrite + H2O (R03071, EC 1.9.6.1). Catalysed by nitrate reductase (cytochrome): napA.
2. Nitrite => Ammonia. Ammonia + 3 NAD+ + 2 H2O <=> Nitrite + 3 NADH + 3 H+ (R00787, EC 1.7.1.15). Catalysed by nitrite reductase (NADH) large subunit: nirB (RGE70_10930); nitrite reductase (NADH) small subunit: nirD (RGE70_10925). Alternatively: Ammonia + 2 H2O + 6 Ferricytochrome c <=> Nitrite + 6 Ferrocytochrome c + 6 H+ (R05712, EC 1.7.2.2). Catalysed by nitrite reductase (cytochrome c-552): RGE70_12615.

[Modules complete in this genome]
- Dissimilatory nitrate reduction, nitrate => ammonia (M00530)
